reductive TCA cycle II in an organism or community that the file does not name
Subsystem of IAI1 (PaulineGHG/aucomana), a genome-scale metabolic model of an organism or community that the file does not name. It holds 8 reactions and 19 genes.

1. bifunctional aconitate hydratase 2 and 2-methylisocitrate dehydratase
   citrate ⇌ cis-aconitate + H2O  (cytosol)
   Genes: (ECIAI1_0116) or (ECIAI1_1299) or (ECIAI1_0741)

2. cis-aconitate hydratase
   cis-aconitate + H2O ⇌ D-threo-isocitrate  (cytosol)
   Genes: (ECIAI1_0116) or (ECIAI1_1299) or (ECIAI1_0741)

3. anaerobic class I fumarate hydratase (fumarase B)
   (S)-malate ⇌ H2O + fumarate  (cytosol)
   Genes: (ECIAI1_1662) or (ECIAI1_4352) or (ECIAI1_1663)

4. fumarate reductase (anaerobic)
   a menaquinol + fumarate ⇌ a menaquinone + succinate  (cytosol)
   Genes: (ECIAI1_4389) or (ECIAI1_4390) or (ECIAI1_4391) or (ECIAI1_4388)

5. succinyl-CoA synthetase
   succinate + CoA + ATP ⇌ succinyl-CoA + ADP + phosphate  (cytosol)
   Genes: (ECIAI1_0702) or (ECIAI1_0701)

6. malate dehydrogenase, (decarboxylating, NAD-requiring) (malic enzyme)
   (S)-malate + NAD+ ⇌ oxaloacetate + NADH + H+  (cytosol)
   Genes: (ECIAI1_3378) or (ECIAI1_1483) or (ECIAI1_0839) or (ECIAI1_2294) or (ECIAI1_3742)

7. citrate lyase, citryl-ACP lyase (beta) subunit
   (3S)-citryl-CoA ⇌ oxaloacetate + acetyl-CoA  (cytosol)
   Genes: ECIAI1_0600

8. pyruvate oxidoreductase
   2 an oxidized ferredoxin [iron-sulfur] cluster + pyruvate + CoA ⇌ acetyl-CoA + CO2 + 2 a reduced ferredoxin [iron-sulfur] cluster + H+  (cytosol)
   Genes: ECIAI1_1034

Genes: ECIAI1_0116, ECIAI1_1299, ECIAI1_0741, ECIAI1_1662, ECIAI1_4352, ECIAI1_1663, ECIAI1_3378, ECIAI1_1483, ECIAI1_0839, ECIAI1_2294, ECIAI1_3742, ECIAI1_1034, ECIAI1_4389, ECIAI1_4390, ECIAI1_4391, ECIAI1_4388, ECIAI1_0600, ECIAI1_0702, ECIAI1_0701